Cofactor and Prosthetic Group Biosynthesis in Brachybacterium paraconglomeratum LC44
Subsystem of EMBL GEMs Brachybacterium paraconglomeratum LC44, a genome-scale metabolic model of Brachybacterium paraconglomeratum LC44. It holds 119 reactions and 105 genes.
The model file names no subsystems; reactions are grouped by the subsystem or pathway that their identifiers have in BiGG, VMH, KEGG or MetaCyc, so a group may be only a fragment of its pathway.

reaction | equation | compartment | EC | gene rule | PMID
ACPS1: Acyl-carrier protein synthase | Apoprotein + CoA → Acyl carrier protein + H+ + Adenosine 3',5'-bisphosphate | cytosol | 2.7.8.7 | WP_010550270.1 | -
ADCS: 4-amino-4-deoxychorismate synthase | Chorismate + L-Glutamine → 4-amino-4-deoxychorismate + L-Glutamate | cytosol | 2.6.1.85 | WP_010552071.1 | -
ADCL: 4-aminobenzoate synthase | 4-amino-4-deoxychorismate → 4-Aminobenzoate + H+ + Pyruvate | cytosol | 4.1.3.38 | WP_010550750.1 or WP_010551611.1 or WP_010552071.1 | -
DXPS: 1-deoxy-D-xylulose 5-phosphate synthase | Glyceraldehyde 3-phosphate + H+ + Pyruvate → CO2 + 1-deoxy-D-xylulose 5-phosphate | cytosol | 2.2.1.7 | WP_083840024.1 or WP_083840025.1 | -
DXPRIi: 1-deoxy-D-xylulose reductoisomerase | 1-deoxy-D-xylulose 5-phosphate + H+ + NADPH → 2-C-methyl-D-erythritol 4-phosphate + NADP+ | cytosol | 1.1.1.267 | WP_010551363.1 | -
MEPCT: 2-C-methyl-D-erythritol 4-phosphate cytidylyltransferase | 2-C-methyl-D-erythritol 4-phosphate + CTP + H+ → 4-(cytidine 5'-diphospho)-2-C-methyl-D-erythritol + Diphosphate | cytosol | 2.7.7.60 | DS079_RS02320 [WP_010551257_1] or WP_010551259.1 | -
CDPMEK: 4-(cytidine 5'-diphospho)-2-C-methyl-D-erythritol kinase | 4-(cytidine 5'-diphospho)-2-C-methyl-D-erythritol + ATP → 2-phospho-4-(cytidine 5'-diphospho)-2-C-methyl-D-erythritol + ADP + H+ | cytosol | 2.7.1.148 | WP_010551083.1 | -
MECDPS: 2-C-methyl-D-erythritol 2,4-cyclodiphosphate synthase | 2-phospho-4-(cytidine 5'-diphospho)-2-C-methyl-D-erythritol → 2-C-methyl-D-erythritol 2,4-cyclodiphosphate + CMP | cytosol | 4.6.1.12 | WP_010551255.1 | -
MECDPDH2: 2C-methyl-D-erythritol 2,4 cyclodiphosphate dehydratase | 2-C-methyl-D-erythritol 2,4-cyclodiphosphate + NADH → 1-hydroxy-2-methyl-2-(E)-butenyl 4-diphosphate + H2O + NAD+ | cytosol | - | WP_010551365.1 | -
DMPPS: 1-hydroxy-2-methyl-2-(E)-butenyl 4-diphosphate reductase (dmpp) | H+ + 1-hydroxy-2-methyl-2-(E)-butenyl 4-diphosphate + NADH → Dimethylallyl diphosphate + H2O + NAD+ | cytosol | 1.17.1.2 | WP_010550675.1 or WP_029360357.1 | -
DMATT: Dimethylallyltranstransferase | Dimethylallyl diphosphate + Isopentenyl diphosphate → Geranyl diphosphate + Diphosphate | cytosol | 2.5.1.1 | WP_010550600.1 or WP_010550686.1 | -
GRTT: Geranyltranstransferase | Geranyl diphosphate + Isopentenyl diphosphate → Farnesyl diphosphate + Diphosphate | cytosol | 2.5.1.10 | WP_010550600.1 or WP_029360360.1 | -
HEMEOS: Heme O synthase | Farnesyl diphosphate + H2O + Protoheme → Heme O + Diphosphate | cytosol | 2.5.1.- | - | -
OCTDPS: Octaprenyl pyrophosphate synthase | Farnesyl diphosphate + 5 Isopentenyl diphosphate → All-trans-Octaprenyl diphosphate + 5 Diphosphate | cytosol | 2.5.1.90 | - | -
DHNAOT: 1,4-dihydroxy-2-naphthoate octaprenyltransferase | 1,4-Dihydroxy-2-naphthoate + All-trans-Octaprenyl diphosphate → 2-Demethylmenaquinone 8 + CO2 + H+ + Diphosphate | cytosol | - | WP_010550371.1 | -
AMMQT8_2: S-adenosylmethione:2-demethylmenaquinone methyltransferase | 2-Demethylmenaquinone 8 + S-Adenosyl-L-methionine → S-Adenosyl-L-homocysteine + H+ + Menaquinone 8 | cytosol | - | WP_010549855.1 or WP_010552162.1 | -
ASPO4: L-aspartate oxidase | L-Aspartate + Menaquinone 8 → H+ + Iminoaspartate + Menaquinol 8 | cytosol | - | WP_010551762.1 | -
QULNS: Quinolinate synthase | Dihydroxyacetone phosphate + Iminoaspartate → 2 H2O + Phosphate + Quinolinate | cytosol | 2.5.1.72 | WP_010551763.1 | -
NNDPR: Nicotinate-nucleotide diphosphorylase (carboxylating) | 2 H+ + 5-Phospho-alpha-D-ribose 1-diphosphate + Quinolinate → CO2 + Nicotinate D-ribonucleotide + Diphosphate | cytosol | 2.4.2.19 | WP_010551761.1 | -
IPDDI: Isopentenyl-diphosphate D-isomerase | Isopentenyl diphosphate ⇌ Dimethylallyl diphosphate | cytosol | 5.3.3.2 | WP_010550685.1 | -
IPDPS: 1-hydroxy-2-methyl-2-(E)-butenyl 4-diphosphate reductase (ipdp) | H+ + 1-hydroxy-2-methyl-2-(E)-butenyl 4-diphosphate + NADH → H2O + Isopentenyl diphosphate + NAD+ | cytosol | 1.17.1.2 | WP_010550675.1 or WP_029360357.1 | -
PDX5PS: Pyridoxine 5'-phosphate synthase | 1-deoxy-D-xylulose 5-phosphate + NAD+ + O-Phospho-4-hydroxy-L-threonine → CO2 + H+ + 2 H2O + NADH + Pyridoxine 5'-phosphate + Phosphate | cytosol | - | - | -
PDX5POi: Pyridoxine 5'-phosphate oxidase | O2 + Pyridoxine 5'-phosphate → Hydrogen peroxide + Pyridoxal 5'-phosphate | cytosol | 1.4.3.5 | WP_010549144.1 | -
ALATA_L2: Alanine transaminase | L-Alanine + Pyridoxal 5'-phosphate → Pyridoxamine 5'-phosphate + Pyruvate | cytosol | - | - | -
HYPOE: Hypothetical enyme | H2O + Pyridoxamine 5'-phosphate → Phosphate + Pyridoxamine | cytosol | 3.1.3.74 | DS079_RS15065 [WP_010550676_1] | -
PYAM5PO: Pyridoxamine 5'-phosphate oxidase | H2O + O2 + Pyridoxamine 5'-phosphate → Hydrogen peroxide + Ammonium + Pyridoxal 5'-phosphate | cytosol | 1.4.3.5 | WP_010549144.1 | -
PYDXPP: Pyridoxal 5-phosphate phosphatase | H2O + Pyridoxal 5'-phosphate → Phosphate + Pyridoxal | cytosol | 3.1.3.74 | WP_010550025.1 or DS079_RS15065 [WP_010550676_1] | -
PYDXK: Pyridoxal kinase | ATP + Pyridoxal → ADP + H+ + Pyridoxal 5'-phosphate | cytosol | 2.7.1.35 | - | -
PDXPP: Pyridoxine 5-phosphate phosphatase | H2O + Pyridoxine 5'-phosphate → Phosphate + Pyridoxine | cytosol | 3.1.3.74 | WP_010550025.1 or DS079_RS15065 [WP_010550676_1] | -
DHFS: Dihydrofolate synthase | ATP + Dihydropteroate + L-Glutamate → ADP + 7,8-Dihydrofolate + H+ + Phosphate | cytosol | 6.3.2.17 | WP_010551325.1 | -
DHFR: Dihydrofolate reductase | 7,8-Dihydrofolate + H+ + NADPH ⇌ NADP+ + 5,6,7,8-Tetrahydrofolate | cytosol | 1.5.1.3 | WP_010549278.1 or WP_010549903.1 | -
GLUTRS: Glutamyl-tRNA synthetase | ATP + L-Glutamate + TRNA (Glu) → AMP + L-Glutamyl-tRNA(Glu) + Diphosphate | cytosol | 6.1.1.24 | WP_010551837.1 | -
GLUTRR: Glutamyl-tRNA reductase | L-Glutamyl-tRNA(Glu) + H+ + NADPH → L-Glutamate 1-semialdehyde + NADP+ + TRNA (Glu) | cytosol | 1.2.1.70 | WP_010549487.1 | -
G1SAT: Glutamate-1-semialdehyde aminotransferase | L-Glutamate 1-semialdehyde ⇌ 5-Amino-4-oxopentanoate | cytosol | 5.4.3.8 | WP_010549479.1 | -
PPBNGS: Porphobilinogen synthase | 2 5-Amino-4-oxopentanoate → H+ + 2 H2O + Porphobilinogen | cytosol | 4.2.1.24 | WP_010549480.1 | -
HMBS: Hydroxymethylbilane synthase | H2O + 4 Porphobilinogen → Hydroxymethylbilane + 4 Ammonium | cytosol | 4.3.1.8 | WP_010549482.1 | -
UPP3S: Uroporphyrinogen-III synthase | Hydroxymethylbilane → H2O + Uroporphyrinogen III | cytosol | 4.2.1.75 | WP_010549481.1 | -
UPP3MT: Uroporphyrinogen methyltransferase | 2 S-Adenosyl-L-methionine + Uroporphyrinogen III → 2 S-Adenosyl-L-homocysteine + Dihydrosirohydrochlorin + H+ | cytosol | 2.1.1.107 | WP_010552289.1 | -
SHCHD2: Sirohydrochlorin dehydrogenase (NAD) | Dihydrosirohydrochlorin + NAD+ → H+ + NADH + Sirohydrochlorin | cytosol | 1.3.1.76 | WP_010552289.1 | -
SHCHF: Sirohydrochlorin ferrochelatase | Fe2+ + Sirohydrochlorin → 3 H+ + Siroheme | cytosol | 4.99.1.4 | WP_010552289.1 | -
SHCHD3 | Dihydrosirohydrochlorin + NAD+ → H+ + NADH + Sirohydrochlorin 2 | cytosol | - | WP_010552289.1 | -
UPPDC1: Uroporphyrinogen decarboxylase (uroporphyrinogen III) | 4 H+ + Uroporphyrinogen III → 4 CO2 + Coproporphyrinogen III | cytosol | 4.1.1.37 | WP_010549486.1 | -
CPPPGO: Coproporphyrinogen oxidase (O2 required) | Coproporphyrinogen III + 2 H+ + O2 → 2 CO2 + 2 H2O + Protoporphyrinogen IX | cytosol | 1.3.3.3 | hemW [WP_010551700_1] | -
PPPGO: Protoporphyrinogen oxidase (aerobic) | 1.5 O2 + Protoporphyrinogen IX → 3 H2O + Protoporphyrin | cytosol | 1.3.3.4 | WP_010549485.1 | -
FCLT: Ferrochelatase | Fe2+ + Protoporphyrin → 2 H+ + Protoheme | cytosol | 4.99.1.1 | WP_010549483.1 | -
OHPBAT: O-Phospho-4-hydroxy-L-threonine:2-oxoglutarate aminotransferase | L-Glutamate + 2-Oxo-3-hydroxy-4-phosphobutanoate ⇌ 2-Oxoglutarate + O-Phospho-4-hydroxy-L-threonine | cytosol | 2.6.1.52 | WP_010551103.1 | -
OXGDC2: 2-oxoglutarate decarboxylase | 2-Oxoglutarate + H+ + Thiamine diphosphate → CO2 + Succinate semialdehyde-thiamin diphosphate anion | cytosol | 4.1.1.71 | WP_010550366.1 | -
SHCHCS2: 2-succinyl-6-hydroxy-2,4-cyclohexadiene 1-carboxylate synthase | Isochorismate + Succinate semialdehyde-thiamin diphosphate anion → 2-Succinyl-6-hydroxy-2,4-cyclohexadiene-1-carboxylate + Pyruvate + Thiamine diphosphate | cytosol | - | WP_010550366.1 | -
SUCBZS: O-succinylbenzoate-CoA synthase | 2-Succinyl-6-hydroxy-2,4-cyclohexadiene-1-carboxylate → H2O + O-Succinylbenzoate | cytosol | 4.2.1.113 | WP_010550367.1 | -
SUCBZL: O-succinylbenzoate-CoA ligase | ATP + CoA + O-Succinylbenzoate → AMP + Diphosphate + O-Succinylbenzoyl-CoA | cytosol | 6.2.1.26 | WP_010550370.1 or WP_010551713.1 | -
NPHS: Naphthoate synthase | O-Succinylbenzoyl-CoA → CoA + 1,4-Dihydroxy-2-naphthoate | cytosol | 4.1.3.36 | WP_010550369.1 | -
TDP: Thiamin pyrophosphatase | H2O + Thiamine diphosphate → H+ + Phosphate + Thiamin monophosphate | cytosol | 3.6.1.15 | WP_010551508.1 | -
TMPK: Thiamine-phosphate kinase | ATP + Thiamin monophosphate → ADP + Thiamine diphosphate | cytosol | 2.7.4.16 | WP_010552244.1 | -
4HTHRS: 4-Hydroxy-L-threonine synthase | H2O + O-Phospho-4-hydroxy-L-threonine → 4-Hydroxy-L-threonine + Phosphate | cytosol | 4.2.3.1 | WP_010549609.1 | -
4HTHRK: 4-Hydroxy-L-threonine kinase | 4-Hydroxy-L-threonine + ATP → ADP + H+ + O-Phospho-4-hydroxy-L-threonine | cytosol | 2.7.1 | - | -
AMMQLT8: S-adenosylmethione:2-demthylmenaquinole methyltransferase (menaquinone 8) | 2-Demethylmenaquinol 8 + S-Adenosyl-L-methionine → S-Adenosyl-L-homocysteine + H+ + Menaquinol 8 | cytosol | 2.1.1.163 | WP_010550699.1 or WP_010552162.1 | -
ASP1DC: Aspartate 1-decarboxylase | L-Aspartate + H+ → Beta-Alanine + CO2 | cytosol | 4.1.1.15 | WP_010552293.1 or WP_029360570.1 | -
PANTS: Pantothenate synthase | Beta-Alanine + ATP + (R)-Pantoate → AMP + H+ + (R)-Pantothenate + Diphosphate | cytosol | 6.3.2.1 | WP_010551047.1 | -
PNTK: Pantothenate kinase | ATP + (R)-Pantothenate → D-4'-Phosphopantothenate + ADP + H+ | cytosol | 2.7.1.33 | WP_010550272.1 | -
PPNCL2: Phosphopantothenate-cysteine ligase | D-4'-Phosphopantothenate + CTP + L-Cysteine → N-((R)-4-Phosphopantothenoyl)-L-cysteine + CMP + H+ + Diphosphate | cytosol | 6.3.2.5 | WP_010550657.1 | -
PPCDC: Phosphopantothenoylcysteine decarboxylase | N-((R)-4-Phosphopantothenoyl)-L-cysteine + H+ → CO2 + Pantetheine 4'-phosphate | cytosol | 4.1.1.36 | WP_010550657.1 | -
PTPATi: Pantetheine-phosphate adenylyltransferase | ATP + H+ + Pantetheine 4'-phosphate → Dephospho-CoA + Diphosphate | cytosol | 2.7.7.3 | WP_010552235.1 | -
DPCOAK: Dephospho-CoA kinase | ATP + Dephospho-CoA → ADP + CoA + H+ | cytosol | 2.7.1.24 | WP_010550683.1 | -
ASPO3: L-aspartate oxidase | L-Aspartate + Ubiquinone-8 → H+ + Iminoaspartate + Ubiquinol-8 | cytosol | - | WP_010551762.1 | -
ASPO5: L-aspartate oxidase | L-Aspartate + Fumarate → H+ + Iminoaspartate + Succinate | cytosol | 1.5.99 | WP_010551762.1 | -
ASPO6: L-aspartate oxidase | L-Aspartate + O2 → H+ + Hydrogen peroxide + Iminoaspartate | cytosol | 1.4.3.16 | WP_010551762.1 | -
BTS3r: Biotin synthase | Dethiobiotin + 2 Sulfur ⇌ Biotin + Hydrogen sulfide | cytosol | 2.8.1.6 | - | -
DB4PS: 3,4-Dihydroxy-2-butanone-4-phosphate synthase | D-Ribulose 5-phosphate → 3,4-dihydroxy-2-butanone 4-phosphate + Formate + H+ | cytosol | 4.1.99.12 | WP_010552013.1 | -
RBFSa: Riboflavin synthase | 4-(1-D-Ribitylamino)-5-aminouracil + 3,4-dihydroxy-2-butanone 4-phosphate → 6,7-Dimethyl-8-(1-D-ribityl)lumazine + 2 H2O + Phosphate | cytosol | 2.5.1.78 | WP_010552012.1 and WP_010552014.1 | -
RBFSb: Riboflavin synthase | 2 6,7-Dimethyl-8-(1-D-ribityl)lumazine → 4-(1-D-Ribitylamino)-5-aminouracil + Riboflavin | cytosol | 2.5.1.9 | WP_010552012.1 and WP_010552014.1 | -
RBFK: Riboflavin kinase | ATP + Riboflavin → ADP + FMN + H+ | cytosol | 2.7.1.26 | WP_010550554.1 or WP_010551379.1 | -
FMNAT: FMN adenylyltransferase | ATP + FMN + H+ → FAD + Diphosphate | cytosol | 2.7.7.2 | WP_010551379.1 | -
FMNRx: FMN reductase | FMN + H+ + NADH → Reduced FMN + NAD+ | cytosol | 1.5.1.42 | WP_010549303.1 or WP_010549948.1 or WP_010551693.1 | -
FMNRx2: FMN reductase | FMN + H+ + NADPH → Reduced FMN + NADP+ | cytosol | 1.5.1.39 | WP_010549303.1 or WP_010551693.1 | -
E4PD: Erythrose 4-phosphate dehydrogenase | D-Erythrose 4-phosphate + H2O + NAD+ ⇌ 4-Phospho-D-erythronate + 2 H+ + NADH | cytosol | 1.2.1.72 | - | -
PERD: Erythronate 4-phosphate (4per) dehydrogenase | 4-Phospho-D-erythronate + NAD+ ⇌ H+ + NADH + 2-Oxo-3-hydroxy-4-phosphobutanoate | cytosol | 1.1.1.290 | - | -
FADRx: FAD reductase | FAD + H+ + NADH → FADH2 + NAD+ | cytosol | 1.5.1.45 | WP_010549414.1 | -
GTHOr: Glutathione oxidoreductase | Oxidized glutathione + H+ + NADPH ⇌ 2 Reduced glutathione + NADP+ | cytosol | 1.8.1.7 | WP_010551250.1 or WP_029360479.1 | -
FALGTHLs: Formaldehyde glutathione ligase (spontaneous) | Formaldehyde + Reduced glutathione ⇌ Hydroxymethylglutathione | cytosol | 4.4.1.22 | none (spontaneous) | -
FALDH2: Formaldehyde dehydrogenase | Hydroxymethylglutathione + NAD+ ⇌ S-Formylglutathione + H+ + NADH | cytosol | 1.1.1, 1.1.1.284 | WP_010549508.1 | -
SFGTHi: S-Formylglutathione hydralase | S-Formylglutathione + H2O → Formate + Reduced glutathione + H+ | cytosol | 3.1.2.12 | WP_010551823.1 | -
GTPCI: GTP cyclohydrolase I | GTP + H2O → 2-Amino-4-hydroxy-6-(erythro-1,2,3-trihydroxypropyl)dihydropteridine triphosphate + Formate + H+ | cytosol | 3.5.4.16 | WP_083840067.1 | -
DNTPPA: Dihydroneopterin triphosphate pyrophosphatase | 2-Amino-4-hydroxy-6-(erythro-1,2,3-trihydroxypropyl)dihydropteridine triphosphate + H2O → Dihydroneopterin monophosphate + H+ + Diphosphate | cytosol | 3.6.1.67 | WP_010550399.1 or WP_010551766.1 or WP_010551919.1 or WP_010552385.1 | -
DNMPPA: Dihydroneopterin monophosphate dephosphorylase | Dihydroneopterin monophosphate + H2O → Dihydroneopterin + Phosphate | cytosol | 3.6.1.- | WP_010549913.1 or WP_010550399.1 or WP_010551766.1 | -
GTPCII2: GTP cyclohydrolase II (25drapp) | GTP + 3 H2O → 2,5-Diamino-6-(ribosylamino)-4-(3H)-pyrimidinone 5'-phosphate + Formate + 2 H+ + Diphosphate | cytosol | 3.5.4.25 | WP_010552013.1 | -
DHPPDA2: Diaminohydroxyphosphoribosylaminopryrimidine deaminase (25drapp) | 2,5-Diamino-6-(ribosylamino)-4-(3H)-pyrimidinone 5'-phosphate + H+ + H2O → 5-Amino-6-(5'-phosphoribosylamino)uracil + Ammonium | cytosol | 3.5.4.26 | WP_010552015.1 | -
APRAUR: 5-amino-6-(5-phosphoribosylamino)uracil reductase | 5-Amino-6-(5'-phosphoribosylamino)uracil + H+ + NADPH → 5-Amino-6-(5'-phosphoribitylamino)uracil + NADP+ | cytosol | 1.1.1.193 | WP_010550215.1 or WP_010552015.1 | -
PMDPHT: Pyrimidine phosphatase | 5-Amino-6-(5'-phosphoribitylamino)uracil + H2O → 4-(1-D-Ribitylamino)-5-aminouracil + Phosphate | cytosol | 3.1.3.- | - | -
GTPDPK: GTP diphosphokinase | ATP + GTP → AMP + Guanosine 3'-diphosphate 5'-triphosphate + H+ | cytosol | 2.7.6.5 | WP_010549706.1 or WP_010552363.1 | -
GDPTPDP: Guanosine 3'-diphosphate 5'-triphosphate 3'-diphosphatase | Guanosine 3'-diphosphate 5'-triphosphate + H2O → GTP + Diphosphate | cytosol | 3.1.7.2 | WP_010551094.1 | -
GTPDPDP: Guanosine-5'-triphosphate,3'-diphosphate diphosphatase | Guanosine 3'-diphosphate 5'-triphosphate + H2O → H+ + Phosphate + Guanosine 3',5'-bis(diphosphate) | cytosol | 3.6.1.40 | WP_010551098.1 | -
PPGPPDP: Guanosine-3',5'-bis(diphosphate) 3'-diphosphatase | H2O + Guanosine 3',5'-bis(diphosphate) → GDP + Diphosphate | cytosol | 3.1.7.2 | WP_010551094.1 | -
HETZK: Hydroxyethylthiazole kinase | 4-Methyl-5-(2-hydroxyethyl)-thiazole + ATP → 4-Methyl-5-(2-phosphoethyl)-thiazole + ADP + H+ | cytosol | 2.7.1.50 | WP_010549414.1 | -
TMPPP: Thiamine-phosphate diphosphorylase | 2-Methyl-4-amino-5-hydroxymethylpyrimidine diphosphate + 4-Methyl-5-(2-phosphoethyl)-thiazole + H+ → Diphosphate + Thiamin monophosphate | cytosol | 2.5.1.3 | WP_010549413.1 or WP_010551158.1 | -
HMPK1: Hydroxymethylpyrimidine kinase (ATP) | 4-Amino-5-hydroxymethyl-2-methylpyrimidine + ATP → 4-Amino-2-methyl-5-phosphomethylpyrimidine + ADP + H+ | cytosol | 2.7.1.49 | WP_010549186.1 or WP_010551158.1 or WP_083839976.1 | -
PMPK: Phosphomethylpyrimidine kinase | 4-Amino-2-methyl-5-phosphomethylpyrimidine + ATP → 2-Methyl-4-amino-5-hydroxymethylpyrimidine diphosphate + ADP | cytosol | 2.7.4.7 | WP_010549186.1 or WP_010551158.1 or WP_083839976.1 | -
2MAHMP: 2-Methyl-4-amino-5-hydroxymethylpyrimidine diphosphatase | 2-Methyl-4-amino-5-hydroxymethylpyrimidine diphosphate + H2O → 4-Amino-2-methyl-5-phosphomethylpyrimidine + H+ + Phosphate | cytosol | - | WP_010551508.1 | -
ICHORS: Isochorismate synthase | Chorismate ⇌ Isochorismate | cytosol | 5.4.4.2 | WP_010550364.1 | -
ICHORT: Isochorismatase | H2O + Isochorismate → 2,3-Dihydro-2,3-dihydroxybenzoate + Pyruvate | cytosol | 3.3.2.1 | WP_010549717.1 | -
DHBD: 2,3-dihydro-2,3-dihydroxybenzoate dehydrogenase | 2,3-Dihydro-2,3-dihydroxybenzoate + NAD+ ⇌ 2,3-Dihydroxybenzoate + H+ + NADH | cytosol | 1.3.1.28 | WP_010549433.1 or WP_010549568.1 | -
DHBS: 2,3-dihydroxybenzoate adenylate synthase | 2,3-Dihydroxybenzoate + ATP + H+ → (2,3-Dihydroxybenzoyl)adenylate + Diphosphate | cytosol | 2.7.7.58 | - | -
ENTCS: Enterochelin synthase | 3 (2,3-Dihydroxybenzoyl)adenylate + 3 L-seryl-AMP → 6 AMP + Enterochelin + 9 H+ | cytosol | - | - | -
LIPOCT: Lipoyl(octanoyl) transferase | H+ + Octanoyl-ACP (n-C8:0ACP) → Acyl carrier protein + Octanoate (protein bound) | cytosol | - | WP_010551623.1 | -
LIPOS: Lipoate synthase | [4Fe-4S] iron-sulfur cluster + 2 S-Adenosyl-L-methionine + H+ + NAD+ + Octanoate (protein bound) → [2Fe-2S] iron-sulfur cluster + 2 5'-Deoxyadenosine + 2 Fe2+ + Lipoate (protein bound) + 2 L-Methionine + NADH | cytosol | - | WP_010551624.1 | -
BTS5: Biotin synthase | [2Fe-2S] iron-sulfur cluster + S-Adenosyl-L-methionine + Dethiobiotin → [2Fe-1S] desulfurated iron-sulfur cluster + Biotin + 5'-Deoxyadenosine + H+ + L-Methionine | cytosol | - | - | -
I2FE2SR: ISC [2Fe-2S] regeneration | [2Fe-1S] desulfurated iron-sulfur cluster + IscS with bound sulfur + IscU scaffold protein → 4 H+ + IscS sulfur acceptor protein + IscU with bound [2Fe-2S] cluster | cytosol | - | (WP_010549575.1 and sufU [WP_010551644_1]) or (sufU [WP_010551644_1] and WP_010551760.1) | -
ICYSDS: ISC Cysteine desulfuration | L-Cysteine + IscS sulfur acceptor protein → L-Alanine + IscS with bound sulfur | cytosol | - | WP_010549575.1 or WP_010551760.1 | -
I2FE2SS2: ISC [2Fe-2S] Synthesis II | FADH2 + 2 Fe2+ + 2 IscS with bound sulfur + IscU with bound [2Fe-2S] cluster → FAD + 6 H+ + 2 IscS sulfur acceptor protein + IscU with two bound [2Fe-2S] clusters | cytosol | - | (WP_010549575.1 and sufU [WP_010551644_1]) or (sufU [WP_010551644_1] and WP_010551760.1) | -
I4FE4SR: ISC [4Fe-4S] Reduction | FADH2 + 2 H+ + IscU with two bound [2Fe-2S] clusters → FAD + IscU with bound [4Fe-4S] cluster | cytosol | - | (WP_010549575.1 and sufU [WP_010551644_1]) or (sufU [WP_010551644_1] and WP_010551760.1) | -
I4FE4ST: ISC [4Fe-4S] Transfer | 4 H+ + IscU with bound [4Fe-4S] cluster → [4Fe-4S] iron-sulfur cluster + IscU scaffold protein | cytosol | - | (WP_010549575.1 and sufU [WP_010551644_1]) or (sufU [WP_010551644_1] and WP_010551760.1) | -
I2FE2ST: ISC [2Fe-2S] Transfer | 4 H+ + IscU with bound [2Fe-2S] cluster → [2Fe-2S] iron-sulfur cluster + IscU scaffold protein | cytosol | - | (WP_010549575.1 and sufU [WP_010551644_1]) or (sufU [WP_010551644_1] and WP_010551760.1) | -
5DOAN: 5'-deoxyadenosine nuclosidase | 5'-Deoxyadenosine + H2O → 5'-deoxyribose + Adenine | cytosol | - | mtnN [WP_010549990_1] | -
MOHMT: 3-methyl-2-oxobutanoate hydroxymethyltransferase | 3-Methyl-2-oxobutanoate + H2O + 5,10-Methylenetetrahydrofolate → 2-Dehydropantoate + 5,6,7,8-Tetrahydrofolate | cytosol | 2.1.2.11 | WP_083840114.1 | -
DPR: 2-dehydropantoate 2-reductase | 2-Dehydropantoate + H+ + NADPH → NADP+ + (R)-Pantoate | cytosol | 1.1.1.169 | WP_010552284.1 | -
NADDP: NAD diphosphatase | H2O + NAD+ → AMP + 2 H+ + NMN | cytosol | 3.6.1.9 | WP_010549572.1 or WP_010551125.1 | -
NADK: NAD kinase | ATP + NAD+ → ADP + H+ + NADP+ | cytosol | 2.7.1.23 | WP_010552393.1 | -
NNAM: Nicotinamidase | H2O + Nicotinamide → Nicotinate + Ammonium | cytosol | 3.5.1.19 | WP_010549717.1 or WP_010549949.1 | -
RNMK: Ribosylnicotinamide kinase | ATP + N Ribosylnicotinamide C11H15N2O5 → ADP + H+ + NMN | cytosol | 2.7.1.22 | WP_010550809.1 | -
SERASr: (L-seryl)adenylate synthase | ATP + H+ + L-Serine ⇌ Diphosphate + L-seryl-AMP | cytosol | - | WP_010550455.1 | -